A KEGG organism pathway
Organism: Faecalibacterium taiwanense (Prokaryotes > Bacteria > Clostridia > Faecalibacterium)
Projected from a reference pathway through KEGG orthologs, so not all of it need apply to this organism.
Only part of this genome's gene assignments is listed here.

[Reaction sequence 1]
1. 5-Phospho-alpha-D-ribose 1-diphosphate <=> 1-(5-Phospho-D-ribosyl)-ATP. 1-(5-Phospho-D-ribosyl)-ATP + Diphosphate <=> ATP + 5-Phospho-alpha-D-ribose 1-diphosphate (R01071, EC 2.4.2.17). Catalysed by ATP phosphoribosyltransferase: hisG (PXT33_001465).
2. 1-(5-Phospho-D-ribosyl)-ATP <=> Phosphoribosyl-AMP. 1-(5-Phospho-D-ribosyl)-ATP + H2O <=> Phosphoribosyl-AMP + Diphosphate (R04035, EC 3.6.1.31). Catalysed by phosphoribosyl-AMP cyclohydrolase / phosphoribosyl-ATP pyrophosphohydrolase: hisIE (PXT33_001500).
3. Phosphoribosyl-AMP <=> 5-(5-Phospho-D-ribosylaminoformimino)-1-(5-phosphoribosyl)-imidazole-4-carboxamide. Phosphoribosyl-AMP + H2O <=> 5-(5-Phospho-D-ribosylaminoformimino)-1-(5-phosphoribosyl)-imidazole-4-carboxamide (R04037, EC 3.5.4.19). Catalysed by phosphoribosyl-AMP cyclohydrolase / phosphoribosyl-ATP pyrophosphohydrolase: hisIE.
4. 5-(5-Phospho-D-ribosylaminoformimino)-1-(5-phosphoribosyl)-imidazole-4-carboxamide <=> N-(5'-Phospho-D-1'-ribulosylformimino)-5-amino-1-(5''-phospho-D-ribosyl)-4-imidazolecarboxamide (R04640, EC 5.3.1.16). Catalysed by phosphoribosylformimino-5-aminoimidazole carboxamide ribotide isomerase: hisA (PXT33_001490).
5. N-(5'-Phospho-D-1'-ribulosylformimino)-5-amino-1-(5''-phospho-D-ribosyl)-4-imidazolecarboxamide <=> D-erythro-1-(Imidazol-4-yl)glycerol 3-phosphate. N-(5'-Phospho-D-1'-ribulosylformimino)-5-amino-1-(5''-phospho-D-ribosyl)-4-imidazolecarboxamide + L-Glutamine <=> D-erythro-1-(Imidazol-4-yl)glycerol 3-phosphate + 1-(5'-Phosphoribosyl)-5-amino-4-imidazolecarboxamide + L-Glutamate (R04558, EC 4.3.2.10). Catalysed by imidazole glycerol-phosphate synthase subunit HisF: hisF (PXT33_001495); imidazole glycerol-phosphate synthase subunit HisH: hisH (PXT33_001485).
6. D-erythro-1-(Imidazol-4-yl)glycerol 3-phosphate <=> 3-(Imidazol-4-yl)-2-oxopropyl phosphate. D-erythro-1-(Imidazol-4-yl)glycerol 3-phosphate <=> 3-(Imidazol-4-yl)-2-oxopropyl phosphate + H2O (R03457, EC 4.2.1.19). Catalysed by imidazoleglycerol-phosphate dehydratase: hisB (PXT33_001480).
7. 3-(Imidazol-4-yl)-2-oxopropyl phosphate <=> L-Histidinol phosphate. L-Histidinol phosphate + 2-Oxoglutarate <=> 3-(Imidazol-4-yl)-2-oxopropyl phosphate + L-Glutamate (R03243, EC 2.6.1.9). Catalysed by histidinol-phosphate aminotransferase: hisC (PXT33_001475).
8. L-Histidinol phosphate <=> L-Histidinol. L-Histidinol phosphate + H2O <=> L-Histidinol + Orthophosphate (R03013, EC 3.1.3.15). Catalysed by histidinol-phosphatase (PHP family): PXT33_001505.
9. L-Histidinol <=> L-Histidinal. L-Histidinol + NAD+ <=> L-Histidinal + NADH + H+ (R03012, EC 1.1.1.23). Catalysed by histidinol dehydrogenase: hisD (PXT33_001470).
10. L-Histidinal <=> L-Histidine. L-Histidinal + H2O + NAD+ <=> L-Histidine + NADH + H+ (R01163, EC 1.1.1.23). Catalysed by histidinol dehydrogenase: hisD.

[Reaction sequence 2 (genes listed for only part of it)]
1. Pyruvate <=> (S)-2-Acetolactate. (S)-2-Acetolactate + CO2 <=> 2 Pyruvate (R00226, EC 2.2.1.6). Catalysed by acetolactate synthase I/II/III large subunit: ilvB (PXT33_003505); acetolactate synthase I/III small subunit: ilvN (PXT33_003510).
2. (S)-2-Acetolactate <=> 3-Hydroxy-3-methyl-2-oxobutanoic acid (R05071, EC 1.1.1.86). Catalysed by ketol-acid reductoisomerase: ilvC (PXT33_003515).
3. 3-Hydroxy-3-methyl-2-oxobutanoic acid <=> (R)-2,3-Dihydroxy-3-methylbutanoate. (R)-2,3-Dihydroxy-3-methylbutanoate + NADP+ <=> 3-Hydroxy-3-methyl-2-oxobutanoic acid + NADPH + H+ (R04440, EC 1.1.1.86). Catalysed by ketol-acid reductoisomerase: ilvC.
* Alternative to steps 2-3: (S)-2-Acetolactate => (R)-2,3-Dihydroxy-3-methylbutanoate. (R)-2,3-Dihydroxy-3-methylbutanoate + NADP+ <=> (S)-2-Acetolactate + NADPH + H+ (R04439, EC 1.1.1.86). Catalysed by ketol-acid reductoisomerase: ilvC.
4. (R)-2,3-Dihydroxy-3-methylbutanoate <=> 3-Methyl-2-oxobutanoic acid. (R)-2,3-Dihydroxy-3-methylbutanoate <=> 3-Methyl-2-oxobutanoic acid + H2O (R04441, EC 4.2.1.9). Catalysed by dihydroxy-acid dehydratase: ilvD (PXT33_000165), ilvD (PXT33_003520).
5. 3-Methyl-2-oxobutanoic acid <=> L-Valine. Reaction R01214.
6. New starting compound: 2-Oxobutanoate <=> (S)-2-Aceto-2-hydroxybutanoate. Pyruvate + 2-Oxobutanoate <=> (S)-2-Aceto-2-hydroxybutanoate + CO2 (R08648, EC 2.2.1.6). Catalysed by acetolactate synthase I/II/III large subunit: ilvB; acetolactate synthase I/III small subunit: ilvN.
7. (S)-2-Aceto-2-hydroxybutanoate <=> (R)-3-Hydroxy-3-methyl-2-oxopentanoate (R05069, EC 1.1.1.86). Catalysed by ketol-acid reductoisomerase: ilvC.
8. (R)-3-Hydroxy-3-methyl-2-oxopentanoate <=> (R)-2,3-Dihydroxy-3-methylpentanoate. (R)-2,3-Dihydroxy-3-methylpentanoate + NADP+ <=> (R)-3-Hydroxy-3-methyl-2-oxopentanoate + NADPH + H+ (R05068, EC 1.1.1.86). Catalysed by ketol-acid reductoisomerase: ilvC.
9. (R)-2,3-Dihydroxy-3-methylpentanoate <=> (S)-3-Methyl-2-oxopentanoic acid. (R)-2,3-Dihydroxy-3-methylpentanoate <=> (S)-3-Methyl-2-oxopentanoic acid + H2O (R05070, EC 4.2.1.9). Catalysed by dihydroxy-acid dehydratase: ilvD.
10. (S)-3-Methyl-2-oxopentanoic acid <=> L-Isoleucine. Reaction R02199.

[Reaction sequence 3 (genes listed for only part of it)]
1. L-Aspartate <=> 4-Phospho-L-aspartate. ATP + L-Aspartate <=> ADP + 4-Phospho-L-aspartate (R00480, EC 2.7.2.4). Catalysed by aspartate kinase: PXT33_009550.
2. 4-Phospho-L-aspartate <=> L-Aspartate 4-semialdehyde. L-Aspartate 4-semialdehyde + Orthophosphate + NADP+ <=> 4-Phospho-L-aspartate + NADPH + H+ (R02291, EC 1.2.1.11). Catalysed by aspartate-semialdehyde dehydrogenase: asd (PXT33_008160).
3. L-Aspartate 4-semialdehyde <=> (2S,4S)-4-Hydroxy-2,3,4,5-tetrahydrodipicolinate. L-Aspartate 4-semialdehyde + Pyruvate <=> (2S,4S)-4-Hydroxy-2,3,4,5-tetrahydrodipicolinate + H2O (R10147, EC 4.3.3.7). Catalysed by 4-hydroxy-tetrahydrodipicolinate synthase: dapA (PXT33_008165).
4. (2S,4S)-4-Hydroxy-2,3,4,5-tetrahydrodipicolinate <=> 2,3,4,5-Tetrahydrodipicolinate. 2,3,4,5-Tetrahydrodipicolinate + NAD+ + H2O <=> (2S,4S)-4-Hydroxy-2,3,4,5-tetrahydrodipicolinate + NADH + H+ (R04198, EC 1.17.1.8). Catalysed by 4-hydroxy-tetrahydrodipicolinate reductase: dapB (PXT33_008170). Alternatively: 2,3,4,5-Tetrahydrodipicolinate + NADP+ + H2O <=> (2S,4S)-4-Hydroxy-2,3,4,5-tetrahydrodipicolinate + NADPH + H+ (R04199, EC 1.17.1.8). Catalysed by 4-hydroxy-tetrahydrodipicolinate reductase: dapB.
5. 2,3,4,5-Tetrahydrodipicolinate <=> LL-2,6-Diaminoheptanedioate. Reaction R07613.
6. LL-2,6-Diaminoheptanedioate <=> meso-2,6-Diaminoheptanedioate (R02735, EC 5.1.1.7). Catalysed by diaminopimelate epimerase: dapF (PXT33_006610).
7. meso-2,6-Diaminoheptanedioate <=> L-Lysine. meso-2,6-Diaminoheptanedioate <=> L-Lysine + CO2 (R00451, EC 4.1.1.20). Catalysed by diaminopimelate decarboxylase: PXT33_009120.

[Reaction sequence 4]
1. 3-Methyl-2-oxobutanoic acid + Acetyl-CoA <=> alpha-Isopropylmalate. alpha-Isopropylmalate + CoA <=> Acetyl-CoA + 3-Methyl-2-oxobutanoic acid + H2O (R01213, EC 2.3.3.13). Catalysed by 2-isopropylmalate synthase: PXT33_003575.
2. alpha-Isopropylmalate <=> (2R,3S)-3-Isopropylmalate. alpha-Isopropylmalate <=> 2-Isopropylmaleate + H2O (R03968, EC 4.2.1.33). Catalysed by 3-isopropylmalate/(R)-2-methylmalate dehydratase large subunit: leuC (PXT33_003570); 3-isopropylmalate/(R)-2-methylmalate dehydratase small subunit: leuD (PXT33_003565). Then: (2R,3S)-3-Isopropylmalate <=> 2-Isopropylmaleate + H2O (R04001, EC 4.2.1.33). Catalysed by 3-isopropylmalate/(R)-2-methylmalate dehydratase large subunit: leuC; 3-isopropylmalate/(R)-2-methylmalate dehydratase small subunit: leuD.
3. (2R,3S)-3-Isopropylmalate => 4-Methyl-2-oxopentanoate. (2R,3S)-3-Isopropylmalate + NAD+ <=> (2S)-2-Isopropyl-3-oxosuccinate + NADH + H+ (R04426, EC 1.1.1.85). Catalysed by 3-isopropylmalate dehydrogenase: leuB (PXT33_003560). Then: 4-Methyl-2-oxopentanoate + CO2 <=> (2S)-2-Isopropyl-3-oxosuccinate (R01652). Non-enzymatic.

[Reaction sequence 5 (genes listed for only part of it)]
1. D-Glucose 1-phosphate <=> dTDP-glucose. dTTP + D-Glucose 1-phosphate <=> Diphosphate + dTDP-glucose (R02328, EC 2.7.7.24). Catalysed by glucose-1-phosphate thymidylyltransferase: rfbA (PXT33_011210).
2. dTDP-glucose <=> dTDP-4-oxo-6-deoxy-D-glucose. dTDP-glucose <=> dTDP-4-oxo-6-deoxy-D-glucose + H2O (R06513, EC 4.2.1.46). Catalysed by dTDP-glucose 4,6-dehydratase: rfbB (PXT33_011200).
3. dTDP-4-oxo-6-deoxy-D-glucose <=> dTDP-4-dehydro-beta-L-rhamnose (R06514, EC 5.1.3.13). Catalysed by dTDP-4-dehydrorhamnose 3,5-epimerase: rfbC (PXT33_002355).
4. dTDP-4-dehydro-beta-L-rhamnose <=> dTDP-L-rhamnose. Reaction R02777.

[Reaction sequence 6 (genes listed for only part of it)]
1. D-Glyceraldehyde 3-phosphate + Pyruvate <=> 1-Deoxy-D-xylulose 5-phosphate. Pyruvate + D-Glyceraldehyde 3-phosphate <=> 1-Deoxy-D-xylulose 5-phosphate + CO2 (R05636, EC 2.2.1.7). Catalysed by 1-deoxy-D-xylulose-5-phosphate synthase: dxs (PXT33_008210).
2. 1-Deoxy-D-xylulose 5-phosphate <=> 2-C-Methyl-D-erythritol 4-phosphate. 2-C-Methyl-D-erythritol 4-phosphate + NADP+ <=> 1-Deoxy-D-xylulose 5-phosphate + NADPH + H+ (R05688, EC 1.1.1.267). Catalysed by 1-deoxy-D-xylulose-5-phosphate reductoisomerase: dxr (PXT33_009620).
3. 2-C-Methyl-D-erythritol 4-phosphate <=> 4-(Cytidine 5'-diphospho)-2-C-methyl-D-erythritol. 2-C-Methyl-D-erythritol 4-phosphate + CTP <=> 4-(Cytidine 5'-diphospho)-2-C-methyl-D-erythritol + Diphosphate (R05633, EC 2.7.7.60). Catalysed by 2-C-methyl-D-erythritol 4-phosphate cytidylyltransferase / 2-C-methyl-D-erythritol 2,4-cyclodiphosphate synthase: ispF (PXT33_006895).
4. 4-(Cytidine 5'-diphospho)-2-C-methyl-D-erythritol <=> 2-Phospho-4-(cytidine 5'-diphospho)-2-C-methyl-D-erythritol. 4-(Cytidine 5'-diphospho)-2-C-methyl-D-erythritol + ATP <=> 2-Phospho-4-(cytidine 5'-diphospho)-2-C-methyl-D-erythritol + ADP (R05634, EC 2.7.1.148). Catalysed by 4-diphosphocytidyl-2-C-methyl-D-erythritol kinase: ispE (PXT33_010535).
5. 2-Phospho-4-(cytidine 5'-diphospho)-2-C-methyl-D-erythritol <=> 2-C-Methyl-D-erythritol 2,4-cyclodiphosphate. 2-Phospho-4-(cytidine 5'-diphospho)-2-C-methyl-D-erythritol <=> 2-C-Methyl-D-erythritol 2,4-cyclodiphosphate + CMP (R05637, EC 4.6.1.12). Catalysed by 2-C-methyl-D-erythritol 4-phosphate cytidylyltransferase / 2-C-methyl-D-erythritol 2,4-cyclodiphosphate synthase: ispF.
6. 2-C-Methyl-D-erythritol 2,4-cyclodiphosphate <=> 1-Hydroxy-2-methyl-2-butenyl 4-diphosphate. 2-C-Methyl-D-erythritol 2,4-cyclodiphosphate + 2 Reduced ferredoxin <=> 1-Hydroxy-2-methyl-2-butenyl 4-diphosphate + H2O + 2 Oxidized ferredoxin (R08689, EC 1.17.7.1). Catalysed by (E)-4-hydroxy-3-methylbut-2-enyl-diphosphate synthase: ispG (PXT33_009610). Alternatively: 1-Hydroxy-2-methyl-2-butenyl 4-diphosphate + H2O + Oxidized flavodoxin <=> 2-C-Methyl-D-erythritol 2,4-cyclodiphosphate + Reduced flavodoxin (R10859, EC 1.17.7.3). Catalysed by (E)-4-hydroxy-3-methylbut-2-enyl-diphosphate synthase: ispG.
7. 1-Hydroxy-2-methyl-2-butenyl 4-diphosphate <=> Isopentenyl diphosphate. Reaction R05884.
8. Isopentenyl diphosphate <=> Dimethylallyl diphosphate. Reaction R01123.

[Reaction sequence 7 (genes listed for only part of it)]
1. Phosphoenolpyruvate + D-Erythrose 4-phosphate <=> 2-Dehydro-3-deoxy-D-arabino-heptonate 7-phosphate. Phosphoenolpyruvate + D-Erythrose 4-phosphate + H2O <=> 2-Dehydro-3-deoxy-D-arabino-heptonate 7-phosphate + Orthophosphate (R01826, EC 2.5.1.54). Catalysed by 3-deoxy-7-phosphoheptulonate synthase: aroF (PXT33_001780).
2. 2-Dehydro-3-deoxy-D-arabino-heptonate 7-phosphate <=> 3-Dehydroquinate. 2-Dehydro-3-deoxy-D-arabino-heptonate 7-phosphate <=> 3-Dehydroquinate + Orthophosphate (R03083, EC 4.2.3.4). Catalysed by 3-dehydroquinate synthase: aroB (PXT33_001800).
3. 3-Dehydroquinate <=> 3-Dehydroshikimate. 3-Dehydroquinate <=> 3-Dehydroshikimate + H2O (R03084, EC 4.2.1.10). Catalysed by 3-dehydroquinate dehydratase I: aroD (PXT33_002260).
4. 3-Dehydroshikimate <=> Shikimate. Reaction R02413.
5. Shikimate <=> Shikimate 3-phosphate. Reaction R02412.
6. Shikimate 3-phosphate <=> 5-O-(1-Carboxyvinyl)-3-phosphoshikimate. Reaction R03460.
7. 5-O-(1-Carboxyvinyl)-3-phosphoshikimate <=> Chorismate. 5-O-(1-Carboxyvinyl)-3-phosphoshikimate <=> Chorismate + Orthophosphate (R01714, EC 4.2.3.5). Catalysed by chorismate synthase: aroC (PXT33_001795).

[Reaction sequence 8 (genes listed for only part of it)]
1. L-Aspartate <=> 4-Phospho-L-aspartate. Reaction R00480 (PXT33_009550), as in step 1 of reaction sequence 3.
2. 4-Phospho-L-aspartate <=> L-Aspartate 4-semialdehyde. Reaction R02291 (asd), as in step 2 of reaction sequence 3.
3. L-Aspartate 4-semialdehyde <=> L-Homoserine. Reaction R01773 or R01775.
4. L-Homoserine <=> O-Phospho-L-homoserine. ATP + L-Homoserine <=> ADP + O-Phospho-L-homoserine (R01771, EC 2.7.1.39). Catalysed by homoserine kinase: thrB (PXT33_009555).
5. O-Phospho-L-homoserine <=> L-Threonine. O-Phospho-L-homoserine + H2O <=> L-Threonine + Orthophosphate (R01466, EC 4.2.3.1). Catalysed by threonine synthase: thrC (PXT33_008480).

[Further reactions]
* L-Glutamate <=> L-Glutamyl-tRNA(Glu). tRNA(Glu) + L-Glutamate + ATP <=> L-Glutamyl-tRNA(Glu) + Diphosphate + AMP (R05578, EC 6.1.1.17). Catalysed by glutamyl-tRNA synthetase: gluQRS (PXT33_000610), gltX (PXT33_002070).
* 2-Phosphoglycolate <=> Glycolate. 2-Phosphoglycolate + H2O <=> Glycolate + Orthophosphate (R01334, EC 3.1.3.18). Catalysed by phosphoglycolate phosphatase: PXT33_007300.
* Glycine <=> L-Serine. 5,10-Methylenetetrahydrofolate + Glycine + H2O <=> Tetrahydrofolate + L-Serine (R00945, EC 2.1.2.1). Catalysed by glycine hydroxymethyltransferase: glyA (PXT33_008325).
* 5-Amino-6-(1-D-ribitylamino)uracil + L-3,4-Dihydroxybutan-2-one 4-phosphate <=> 6,7-Dimethyl-8-(D-ribityl)lumazine. 5-Amino-6-(1-D-ribitylamino)uracil + L-3,4-Dihydroxybutan-2-one 4-phosphate <=> 6,7-Dimethyl-8-(D-ribityl)lumazine + 2 H2O + Orthophosphate (R04457, EC 2.5.1.78). Catalysed by 6,7-dimethyl-8-ribityllumazine synthase: ribE (PXT33_002795).
* Anthraniloyl-CoA <=> 2-Methylquinolin-4-ol. Anthraniloyl-CoA + 2 Malonyl-CoA <=> 2-Methylquinolin-4-ol + 3 CO2 + 3 CoA (R12049, EC 2.3.1.-). Catalysed by acyl carrier protein: acpP (PXT33_006605).
* L-Methionine <=> S-Adenosyl-L-methionine. Orthophosphate + Diphosphate + S-Adenosyl-L-methionine <=> ATP + L-Methionine + H2O (R00177, EC 2.5.1.6). Catalysed by S-adenosylmethionine synthetase: metK (PXT33_011555).
* Acetyl-CoA + Oxaloacetate <=> Citrate. Citrate + CoA <=> Acetyl-CoA + H2O + Oxaloacetate (R00351, EC 2.3.3.1, 2.3.3.5). Catalysed by citrate synthase: PXT33_013070; 2-methylcitrate synthase: PXT33_010170.
* D-Glucose 1-phosphate <=> ADP-glucose. ATP + D-Glucose 1-phosphate <=> Diphosphate + ADP-glucose (R00948, EC 2.7.7.27). Catalysed by glucose-1-phosphate adenylyltransferase: PXT33_014305.
* Amylose <=> Starch (R02110, EC 2.4.1.18). Catalysed by 1,4-alpha-glucan branching enzyme: glgB (PXT33_011100), glgB (PXT33_014310).
* L-Serine <=> O-Acetyl-L-serine. L-Serine + Acetyl-CoA <=> O-Acetyl-L-serine + CoA (R00586, EC 2.3.1.30). Catalysed by serine O-acetyltransferase: epsC (PXT33_002900).
* L-Glutamine <=> Carbamoyl phosphate. 2 ATP + L-Glutamine + HCO3- + H2O <=> 2 ADP + Orthophosphate + L-Glutamate + Carbamoyl phosphate (R00575, EC 6.3.5.5). Catalysed by carbamoyl-phosphate synthase large subunit: carB (PXT33_002935).
* Carbamoyl phosphate <=> L-Citrulline. Carbamoyl phosphate + L-Ornithine <=> Orthophosphate + L-Citrulline (R01398, EC 2.1.3.3). Catalysed by ornithine carbamoyltransferase: argF (PXT33_001075), argF (PXT33_012090).
* N-(L-Arginino)succinate <=> L-Arginine. N-(L-Arginino)succinate <=> Fumarate + L-Arginine (R01086, EC 4.3.2.1). Catalysed by argininosuccinate lyase: argH (PXT33_001050).
* Chorismate <=> Prephenate (R01715, EC 5.4.99.5). Catalysed by chorismate mutase / prephenate dehydratase: PXT33_001805.
* Prephenate <=> Phenylpyruvate. Prephenate <=> Phenylpyruvate + H2O + CO2 (R01373, EC 4.2.1.51). Catalysed by chorismate mutase / prephenate dehydratase: PXT33_001805.
* Phenylpyruvate <=> L-Phenylalanine. L-Phenylalanine + 2-Oxoglutarate <=> Phenylpyruvate + L-Glutamate (R00694, EC 2.6.1.9). Catalysed by histidinol-phosphate aminotransferase: hisC.
* L-Arogenate <=> L-Phenylalanine. L-Arogenate <=> L-Phenylalanine + H2O + CO2 (R00691, EC 4.2.1.51). Catalysed by chorismate mutase / prephenate dehydratase: PXT33_001805.
* trans,trans-Farnesyl diphosphate <=> di-trans,poly-cis-Undecaprenyl diphosphate. trans,trans-Farnesyl diphosphate + 8 Isopentenyl diphosphate <=> di-trans,poly-cis-Undecaprenyl diphosphate + 8 Diphosphate (R06447, EC 2.5.1.31). Catalysed by undecaprenyl diphosphate synthase: uppS (PXT33_009630).
* Acyl-carrier protein + Malonyl-CoA <=> Malonyl-[acyl-carrier protein]. Malonyl-CoA + Acyl-carrier protein <=> CoA + Malonyl-[acyl-carrier protein] (R01626, EC 2.3.1.39). Catalysed by [acyl-carrier-protein] S-malonyltransferase: fabD (PXT33_006230).
* Acetyl-CoA <=> Malonyl-CoA. ATP + Acetyl-CoA + HCO3- <=> ADP + Orthophosphate + Malonyl-CoA (R00742, EC 6.4.1.2). Catalysed by acetyl-CoA carboxylase carboxyl transferase subunit alpha: PXT33_006250; acetyl-CoA carboxylase carboxyl transferase subunit beta: accD (PXT33_006255); acetyl-CoA/propionyl-CoA carboxylase carboxyl transferase subunit: PXT33_007135.
* Malonyl-CoA <=> Dodecanoyl-[acyl-carrier protein]. Malonyl-CoA + Acetyl-CoA <=> Dodecanoyl-[acyl-carrier protein] (R11671). Catalysed by 3-oxoacyl-[acyl-carrier protein] reductase: fabG (PXT33_006225), fabG (PXT33_013900); [acyl-carrier-protein] S-malonyltransferase: fabD.
* Oxaloacetate <=> Phosphoenolpyruvate. ATP + Oxaloacetate <=> ADP + Phosphoenolpyruvate + CO2 (R00341, EC 4.1.1.49). Catalysed by phosphoenolpyruvate carboxykinase (ATP): pckA (PXT33_000395).
* Pyruvate <=> Phosphoenolpyruvate. ATP + Pyruvate <=> ADP + Phosphoenolpyruvate (R00200, EC 2.7.1.40). Catalysed by pyruvate kinase: pyk (PXT33_006795), pyk (PXT33_010060).
* Pyruvate <=> Acetyl-CoA. 2 Reduced ferredoxin + Acetyl-CoA + CO2 + 2 H+ <=> 2 Oxidized ferredoxin + Pyruvate + CoA (R01196, EC 1.2.7.1). Catalysed by pyruvate-ferredoxin/flavodoxin oxidoreductase: nifJ (PXT33_000835).
* L-Tyrosine <=> 3-(4-Hydroxyphenyl)pyruvate. L-Tyrosine + 2-Oxoglutarate <=> 3-(4-Hydroxyphenyl)pyruvate + L-Glutamate (R00734, EC 2.6.1.9). Catalysed by histidinol-phosphate aminotransferase: hisC.
* Dimethylallyl diphosphate <=> tRNA containing 6-isopentenyladenosine. Dimethylallyl diphosphate + tRNA adenine <=> Diphosphate + tRNA containing 6-isopentenyladenosine (R01122, EC 2.5.1.75). Catalysed by tRNA dimethylallyltransferase: miaA (PXT33_008585).
* L-Glutamate <=> 2-Oxoglutarate. 2 L-Glutamate + NADP+ <=> L-Glutamine + 2-Oxoglutarate + NADPH + H+ (R00114, EC 1.4.1.13). Catalysed by glutamate synthase (NADPH) large chain: gltB (PXT33_009150).
* L-Glutamate <=> L-Glutamyl 5-phosphate. ATP + L-Glutamate <=> ADP + L-Glutamyl 5-phosphate (R00239, EC 2.7.2.11). Catalysed by glutamate 5-kinase: proB (PXT33_009710).
* L-Glutamate <=> N-Acetyl-L-glutamate. Acetyl-CoA + L-Glutamate <=> CoA + N-Acetyl-L-glutamate (R00259, EC 2.3.1.1). Catalysed by glutamate N-acetyltransferase / amino-acid N-acetyltransferase: argJ (PXT33_001060).
* N-Acetyl-L-glutamate <=> N-Acetyl-L-glutamate 5-phosphate. ATP + N-Acetyl-L-glutamate <=> ADP + N-Acetyl-L-glutamate 5-phosphate (R02649, EC 2.7.2.8). Catalysed by acetylglutamate kinase: argB (PXT33_001065).
* L-Serine <=> Pyruvate. L-Serine <=> Pyruvate + Ammonia (R00220, EC 4.3.1.17, 4.3.1.19). Catalysed by L-serine dehydratase: sdaAA (PXT33_000140), sdaAB (PXT33_000145); threonine dehydratase: ilvA (PXT33_003485).
* O-Phospho-L-serine <=> 3-Phosphonooxypyruvate. O-Phospho-L-serine + 2-Oxoglutarate <=> 3-Phosphonooxypyruvate + L-Glutamate (R04173, EC 2.6.1.52). Catalysed by phosphoserine aminotransferase: serC (PXT33_002770).
* 2-(2'-Methylthio)ethylmalic acid <=> 3-(2'-Methylthio)ethylmalic acid (R08620, EC 4.2.1.170). Catalysed by 3-isopropylmalate/(R)-2-methylmalate dehydratase large subunit: leuC.
* 2-Phospho-D-glycerate <=> Phosphoenolpyruvate. 2-Phospho-D-glycerate <=> Phosphoenolpyruvate + H2O (R00658, EC 4.2.1.11). Catalysed by enolase 1/2/3: eno (PXT33_012930).
* 2-Phospho-D-glycerate <=> 3-Phospho-D-glycerate (R01518, EC 5.4.2.12). Catalysed by 2,3-bisphosphoglycerate-independent phosphoglycerate mutase: gpmI (PXT33_010130).
* Ammonia <=> L-Glutamine. L-Glutamine + H2O <=> L-Glutamate + Ammonia (R00256, EC 6.3.5.5). Catalysed by carbamoyl-phosphate synthase large subunit: carB.
* L-Proline <=> (S)-1-Pyrroline-5-carboxylate. L-Proline + NAD+ <=> (S)-1-Pyrroline-5-carboxylate + NADH + H+ (R01248, EC 1.5.1.2). Catalysed by pyrroline-5-carboxylate reductase: proC (PXT33_009705).
* L-Proline <=> (S)-1-Pyrroline-5-carboxylate. L-Proline + NADP+ <=> (S)-1-Pyrroline-5-carboxylate + NADPH + H+ (R01251, EC 1.5.1.2). Catalysed by pyrroline-5-carboxylate reductase: proC.
* ATP + Glycerol <=> ADP + sn-Glycerol 3-phosphate (R00847, EC 2.7.1.30). Catalysed by glycerol kinase: glpK (PXT33_001595).
* N-Acetyl-L-glutamate 5-semialdehyde <=> N-Acetyl-L-glutamate 5-phosphate. N-Acetyl-L-glutamate 5-semialdehyde + Orthophosphate + NADP+ <=> N-Acetyl-L-glutamate 5-phosphate + NADPH + H+ (R03443, EC 1.2.1.38). Catalysed by N-acetyl-gamma-glutamyl-phosphate reductase: argC (PXT33_001055).
* S-Adenosylmethioninamine + Putrescine <=> Spermidine. S-Adenosylmethioninamine + Putrescine <=> 5'-Methylthioadenosine + Spermidine (R01920, EC 2.5.1.16). Catalysed by spermidine synthase: speE (PXT33_011785).
* sn-Glycerol 3-phosphate <=> 1-Acyl-sn-glycerol 3-phosphate. Acyl phosphate + sn-Glycerol 3-phosphate <=> 1-Acyl-sn-glycerol 3-phosphate + Orthophosphate (R12241, EC 2.3.1.275). Catalysed by acyl phosphate:glycerol-3-phosphate acyltransferase: plsY (PXT33_010230).
* D-Fructose 6-phosphate <=> D-Fructose 1,6-bisphosphate. ATP + D-Fructose 6-phosphate <=> ADP + D-Fructose 1,6-bisphosphate (R00756, EC 2.7.1.11). Catalysed by 6-phosphofructokinase 1: pfkA (PXT33_008370); ATP-dependent phosphofructokinase / diphosphate-dependent phosphofructokinase: PXT33_004720, PXT33_006490.
* D-Fructose 1,6-bisphosphate <=> Glycerone phosphate + D-Glyceraldehyde 3-phosphate (R01068, EC 4.1.2.13). Catalysed by fructose-bisphosphate aldolase, class II: fba (PXT33_002995).
* D-Glyceraldehyde 3-phosphate <=> Glycerone phosphate (R01015, EC 5.3.1.1). Catalysed by triosephosphate isomerase (TIM): tpiA (PXT33_010135).
* D-Glyceraldehyde 3-phosphate <=> 3-Phospho-D-glyceroyl phosphate. D-Glyceraldehyde 3-phosphate + Orthophosphate + NAD+ <=> 3-Phospho-D-glyceroyl phosphate + NADH + H+ (R01061, EC 1.2.1.12). Catalysed by glyceraldehyde 3-phosphate dehydrogenase (phosphorylating): gap (PXT33_010160).
* D-Glyceraldehyde 3-phosphate + D-Fructose 6-phosphate <=> D-Erythrose 4-phosphate + D-Xylulose 5-phosphate. D-Fructose 6-phosphate + D-Glyceraldehyde 3-phosphate <=> D-Erythrose 4-phosphate + D-Xylulose 5-phosphate (R01067, EC 2.2.1.1). Catalysed by transketolase: PXT33_001425.
* D-Glyceraldehyde 3-phosphate + Sedoheptulose 7-phosphate <=> D-Xylulose 5-phosphate + D-Ribose 5-phosphate. Sedoheptulose 7-phosphate + D-Glyceraldehyde 3-phosphate <=> D-Ribose 5-phosphate + D-Xylulose 5-phosphate (R01641, EC 2.2.1.1). Catalysed by transketolase: PXT33_001425.
* D-Ribose 5-phosphate <=> 5-Phospho-alpha-D-ribose 1-diphosphate. ATP + D-Ribose 5-phosphate <=> AMP + 5-Phospho-alpha-D-ribose 1-diphosphate (R01049, EC 2.7.6.1). Catalysed by ribose-phosphate pyrophosphokinase: PXT33_011550.
* D-Ribose 5-phosphate <=> D-Ribulose 5-phosphate (R01056, EC 5.3.1.6). Catalysed by ribose 5-phosphate isomerase B: rpiB (PXT33_003550).
* D-Fructose 6-phosphate <=> D-Fructose 1,6-bisphosphate. Diphosphate + D-Fructose 6-phosphate <=> Orthophosphate + D-Fructose 1,6-bisphosphate (R00764, EC 2.7.1.90). Catalysed by ATP-dependent phosphofructokinase / diphosphate-dependent phosphofructokinase: PXT33_004720, PXT33_006490.
* Agmatine <=> Putrescine. Agmatine + H2O <=> Putrescine + Urea (R01157, EC 3.5.3.11). Catalysed by agmatinase: speB (PXT33_011790).
* Propanoyl-CoA <=> (S)-Methylmalonyl-CoA. ATP + Propanoyl-CoA + HCO3- <=> ADP + Orthophosphate + (S)-Methylmalonyl-CoA (R01859, EC 6.4.1.3). Catalysed by acetyl-CoA/propionyl-CoA carboxylase carboxyl transferase subunit: PXT33_007135.
* Starch <=> D-Glucose 1-phosphate. Starch + Orthophosphate <=> Amylose + D-Glucose 1-phosphate (R02111, EC 2.4.1.1). Catalysed by 4-alpha-glucanotransferase: malQ (PXT33_000285), malQ (PXT33_009315); pullulanase: pulA (PXT33_001750).
* L-Homoserine <=> O-Succinyl-L-homoserine. Succinyl-CoA + L-Homoserine <=> CoA + O-Succinyl-L-homoserine (R01777, EC 2.3.1.46). Catalysed by homoserine O-succinyltransferase/O-acetyltransferase: metA (PXT33_003855).
* L-Threonine <=> Glycine. L-Threonine <=> Glycine + Acetaldehyde (R00751, EC 4.1.2.48). Catalysed by threonine aldolase: PXT33_012030.
* L-Threonine <=> 2-Oxobutanoate. L-Threonine <=> 2-Oxobutanoate + Ammonia (R00996, EC 4.3.1.19). Catalysed by threonine dehydratase: ilvA.
* Aminofructose 6-phosphate <=> Iminoerythrose 4-phosphate. Aminofructose 6-phosphate + D-Ribose 5-phosphate <=> Iminoerythrose 4-phosphate + Sedoheptulose 7-phosphate (R06590, EC 2.2.1.1). Catalysed by transketolase: PXT33_001425.
* AMP <=> ADP. ATP + AMP <=> 2 ADP (R00127, EC 2.7.4.3). Catalysed by adenylate kinase: PXT33_014060.
* IMP <=> 1-(5'-Phosphoribosyl)-5-formamido-4-imidazolecarboxamide. IMP + H2O <=> 1-(5'-Phosphoribosyl)-5-formamido-4-imidazolecarboxamide (R01127, EC 3.5.4.10). Catalysed by phosphoribosylaminoimidazolecarboxamide formyltransferase / IMP cyclohydrolase: PXT33_010800.
* Xanthosine 5'-phosphate <=> Xanthine. Xanthosine 5'-phosphate + Diphosphate <=> Xanthine + 5-Phospho-alpha-D-ribose 1-diphosphate (R02142, EC 2.4.2.8). Catalysed by hypoxanthine phosphoribosyltransferase: hpt (PXT33_006755).
* Xanthosine 5'-phosphate <=> Xanthosine. Xanthosine 5'-phosphate + H2O <=> Xanthosine + Orthophosphate (R02719, EC 3.1.3.5). Catalysed by 5'-nucleotidase / UDP-sugar diphosphatase: PXT33_007980.
* Xanthosine <=> Xanthine. Xanthosine + Orthophosphate <=> Xanthine + alpha-D-Ribose 1-phosphate (R02297, EC 2.4.2.1). Catalysed by purine-nucleoside phosphorylase: deoD (PXT33_006835).
* L-Asparagine <=> L-Aspartate. ATP + L-Aspartate + Ammonia <=> AMP + Diphosphate + L-Asparagine (R00483, EC 6.3.1.1). Catalysed by aspartate--ammonia ligase: asnA (PXT33_012925).
* L-Asparagine <=> L-Aspartate. ATP + L-Aspartate + L-Glutamine + H2O <=> AMP + Diphosphate + L-Asparagine + L-Glutamate (R00578, EC 6.3.5.4). Catalysed by asparagine synthase (glutamine-hydrolysing): asnB (PXT33_011080).
* 5-Phosphoribosylamine <=> 5-Phospho-alpha-D-ribose 1-diphosphate. 5-Phosphoribosylamine + Diphosphate + L-Glutamate <=> L-Glutamine + 5-Phospho-alpha-D-ribose 1-diphosphate + H2O (R01072, EC 2.4.2.14). Catalysed by amidophosphoribosyltransferase: purF (PXT33_010820).
* Bilirubin beta-diglucuronide <=> D-Urobilinogen. Bilirubin beta-diglucuronide + 2 H2O + 3 Reduced acceptor <=> D-Urobilinogen + 2 D-Glucuronate + 3 Acceptor (R04979, EC 3.2.1.31). Catalysed by beta-glucuronidase: uidA (PXT33_011885).
* 5-Phosphoribosylamine <=> 5'-Phosphoribosylglycinamide. ATP + 5-Phosphoribosylamine + Glycine <=> ADP + Orthophosphate + 5'-Phosphoribosylglycinamide (R04144, EC 6.3.4.13). Catalysed by phosphoribosylamine---glycine ligase: purD (PXT33_010795).
* 5'-Phosphoribosylglycinamide <=> 5'-Phosphoribosyl-N-formylglycinamide. 10-Formyltetrahydrofolate + 5'-Phosphoribosylglycinamide <=> Tetrahydrofolate + 5'-Phosphoribosyl-N-formylglycinamide (R04325, EC 2.1.2.2). Catalysed by phosphoribosylglycinamide formyltransferase 1: purN (PXT33_010810).
* 5'-Phosphoribosyl-N-formylglycinamide <=> 2-(Formamido)-N1-(5'-phosphoribosyl)acetamidine. ATP + 5'-Phosphoribosyl-N-formylglycinamide + L-Glutamine + H2O <=> ADP + Orthophosphate + 2-(Formamido)-N1-(5'-phosphoribosyl)acetamidine + L-Glutamate (R04463, EC 6.3.5.3). Catalysed by phosphoribosylformylglycinamidine synthase: PXT33_010790.
* 2-(Formamido)-N1-(5'-phosphoribosyl)acetamidine <=> Aminoimidazole ribotide. ATP + 2-(Formamido)-N1-(5'-phosphoribosyl)acetamidine <=> ADP + Orthophosphate + Aminoimidazole ribotide (R04208, EC 6.3.3.1). Catalysed by phosphoribosylformylglycinamidine cyclo-ligase: purM (PXT33_010815).
* 5-Carboxyamino-1-(5-phospho-D-ribosyl)imidazole <=> 1-(5-Phospho-D-ribosyl)-5-amino-4-imidazolecarboxylate (R07405, EC 5.4.99.18). Catalysed by 5-(carboxyamino)imidazole ribonucleotide mutase: purE (PXT33_010825).
* 1-(5-Phospho-D-ribosyl)-5-amino-4-imidazolecarboxylate <=> 1-(5'-Phosphoribosyl)-5-amino-4-(N-succinocarboxamide)-imidazole. ATP + 1-(5-Phospho-D-ribosyl)-5-amino-4-imidazolecarboxylate + L-Aspartate <=> ADP + Orthophosphate + 1-(5'-Phosphoribosyl)-5-amino-4-(N-succinocarboxamide)-imidazole (R04591, EC 6.3.2.6). Catalysed by phosphoribosylaminoimidazole-succinocarboxamide synthase: PXT33_002540.
* 1-(5'-Phosphoribosyl)-5-amino-4-(N-succinocarboxamide)-imidazole <=> 1-(5'-Phosphoribosyl)-5-amino-4-imidazolecarboxamide. 1-(5'-Phosphoribosyl)-5-amino-4-(N-succinocarboxamide)-imidazole <=> Fumarate + 1-(5'-Phosphoribosyl)-5-amino-4-imidazolecarboxamide (R04559, EC 4.3.2.2). Catalysed by adenylosuccinate lyase: purB (PXT33_010785).
* 1-(5'-Phosphoribosyl)-5-amino-4-imidazolecarboxamide <=> 1-(5'-Phosphoribosyl)-5-formamido-4-imidazolecarboxamide. 10-Formyltetrahydrofolate + 1-(5'-Phosphoribosyl)-5-amino-4-imidazolecarboxamide <=> Tetrahydrofolate + 1-(5'-Phosphoribosyl)-5-formamido-4-imidazolecarboxamide (R04560, EC 2.1.2.3). Catalysed by phosphoribosylaminoimidazolecarboxamide formyltransferase / IMP cyclohydrolase: PXT33_010800.
* Links Sinigrin and Sinigrin-6-phosphate. Sinigrin + Protein N(pi)-phospho-L-histidine <=> Sinigrin-6-phosphate + Protein histidine (R13791, EC 2.7.1.-). Catalysed by beta-glucoside PTS system EIICBA component: PXT33_001440, PXT33_003725, PXT33_010110, PXT33_013030.
* UDP-glucose <=> D-Glucose 1-phosphate. UTP + D-Glucose 1-phosphate <=> Diphosphate + UDP-glucose (R00289, EC 2.7.7.9). Catalysed by UTP--glucose-1-phosphate uridylyltransferase: PXT33_009265.
* Sucrose <=> D-Fructose. Sucrose + H2O <=> D-Fructose + D-Glucose (R00801, EC 3.2.1.20). Catalysed by alpha-glucosidase: PXT33_007485.
* Sinigrin-6-phosphate + H2O <=> Allyl isothiocyanate + Sulfate + D-Glucose 6-phosphate (R13792, EC 3.2.1.86). Catalysed by 6-phospho-beta-glucosidase: PXT33_001435.

[Other genes on the map]
* ppdK (PXT33_013790): pyruvate, orthophosphate dikinase [K01006; EC 2.7.9.1]
* plsX (PXT33_010445): phosphate acyltransferase [K03621; EC 2.3.1.274]

The pathway described above: Biosynthesis of secondary metabolites - Faecalibacterium taiwanense
KEGG pathway ftk01110
Class: Pathway map

[Modules complete in this genome]
* Lysine biosynthesis, DAP aminotransferase pathway, aspartate => lysine (M00527)
* Valine/isoleucine biosynthesis, pyruvate => valine / 2-oxobutanoate => isoleucine (M00019)
* Cysteine biosynthesis, serine => cysteine (M00021)
* Histidine biosynthesis, PRPP => histidine (M00026)
* Leucine biosynthesis, 2-oxoisovalerate => 2-oxoisocaproate (M00432)
* dTDP-L-Rha biosynthesis, Glc-1P => dTDP-L-Rha (M00793)
